AGORA2 Stenotrophomonas maltophilia RR 10: Alanine and aspartate metabolism
Organism: Stenotrophomonas maltophilia RR 10
11 reactions and 25 genes.

1. Alanine Racemase, EC 5.1.1.1
   L-alanine <=> D-alanine  (cytosol)
   Genes: (STMAL_RS0113515 or WP_019337993.1) or (STMAL_RS0105155 or WP_019336885.1)
   Rhea 20252; KEGG R00401; MetaNetX MNXR95693

2. D-alanine--D-alanine ligase (EC 6.3.2.4)
   2 D-alanine + ATP => ADP + D-Alanyl-D-alanine + proton + hydrogenphosphate  (cytosol)
   MetaNetX MNXR614

3. D-Amino acid dehydrogenase, EC 1.4.99.1
   D-alanine + Flavin adenine dinucleotide oxidized + Water => Flavin adenine dinucleotide reduced + Ammonium + Pyruvate  (cytosol)
   Genes: WP_019337992.1 or STMAL_RS0113510 or STMAL_RS0118990
   MetaNetX MNXR82105

4. ala-L[c]:3-oxopropanoate aminotransferase, EC 2.6.1.18
   2-methyl-3-oxopropanoate + L-alanine <=> (S)-3-aminoisobutyric acid + Pyruvate  (cytosol)
   Genes: STMAL_RS0107180
   MetaNetX MNXR6030

5. N-Acetyl-L-Aspartate Amidohydrolase, EC 3.5.1.15
   N-acetyl-L-aspartate(2-) + Water => Acetate + L-aspartate  (cytosol)
   Genes: WP_019337786.1 or STMAL_RS0111900 or STMAL_RS0111370
   MetaNetX MNXR101806

6. Argininosuccinate Synthase, EC 6.3.4.5
   L-aspartate + ATP + L-citrulline => AMP + N(omega)-(L-Arginino)succinate + proton + Diphosphate  (cytosol)
   Genes: STMAL_RS0104485 or STMAL_RS0102985 or WP_029550674.1_B or WP_029550674.1_A
   Rhea 10935; KEGG R01954; MetaNetX MNXR95949

7. Argininosuccinate Lyase, EC 4.3.2.1
   N(omega)-(L-Arginino)succinate <=> L-arginine + Fumarate  (cytosol)
   Genes: WP_019336646.1_B or WP_019336646.1_A or STMAL_RS0104460 or STMAL_RS0102960
   Rhea 24023; KEGG R01086; MetaNetX MNXR95948

8. Asparagine Synthase (Glutamine-Hydrolysing), EC 6.3.5.4
   L-aspartate + ATP + L-glutamine + Water => AMP + L-asparagine + L-glutamate + proton + Diphosphate  (cytosol)
   Genes: STMAL_RS0105840 or STMAL_RS0110715 or STMAL_RS0108750 or STMAL_RS0113630
   Rhea 12231; KEGG R00578; MetaNetX MNXR96059

9. L-Asparagine:hydroxylamine gamma-aspartyltransferase
   L-asparagine + proton + Hydroxylamine <=> L-Aspartylhydroxamate + Ammonium  (cytosol)
   Genes: WP_019338763.1

10. Aspartate Transaminase, EC 2.6.1.1
   2-Oxoglutarate + L-aspartate <=> L-glutamate + Oxaloacetate  (cytosol)
   Genes: WP_005411793.1
   Rhea 21827; KEGG R00355; MetaNetX MNXR96079

11. L-aspartase, EC 4.3.1.1
   L-aspartate => Fumarate + Ammonium  (cytosol)
   Rhea 16604; KEGG R00490; MetaNetX MNXR96099